One subsystem of 161 (emmaatlls/git_repository_emma), a genome-scale metabolic model of an organism or community that the file does not name: 135 reactions and 137 genes.
The model file names no subsystems; reactions are grouped by the subsystem or pathway that their identifiers have in BiGG, VMH, KEGG or MetaCyc, so a group may be only a fragment of its pathway.

1. 1,3-propanediol dehydrogenase
   3-Hydroxypropanal + H+ + NADPH <-> 1,3-Propanediol + NADP+  (cytosol)
   Genes: JKJGDJ_00277

2. 2-dehydro-D-gluconate reductase (NADH)
   2-Dehydro-D-gluconate + H+ + NADH -> D-Gluconate + NAD+  (cytosol)
   Genes: JKJGDJ_04668
   Rhea 27910, 27911; MetaNetX MNXR94783

3. 5-keto-D-gluconate 5-reductase
   D-Gluconate + NAD+ <-> 5-Dehydro-D-gluconate + H+ + NADH  (cytosol)
   Genes: JKJGDJ_04588 or JKJGDJ_04795

4. 5-dehydro-D-gluconate reductase, EC 1.1.1.69
   5-Dehydro-D-gluconate + H+ + NADPH -> D-Gluconate + NADP+  (cytosol)
   Genes: JKJGDJ_04795
   Rhea 23936, 23937; KEGG R01740; MetaNetX MNXR95065

5. Gluconokinase, EC 2.7.1.12
   ATP + D-Gluconate -> 6-Phospho-D-gluconate + ADP + H+  (cytosol)
   Genes: JKJGDJ_00570
   Rhea 19433, 19434; KEGG R01737; MetaNetX MNXR100390

6. L-idonate 5-dehydrogenase, EC 1.1.1.264, 1.1.1.366
   5-Dehydro-D-gluconate + H+ + NADH <-> L-Idonate + NAD+  (cytosol)
   Rhea 21172, 21173; KEGG R05683; MetaNetX MNXR100801

7. 2-dehydro-D-gluconate reductase (NADPH), EC 1.1.1.215
   2-Dehydro-D-gluconate + H+ + NADPH -> D-Gluconate + NADP+  (cytosol)
   Genes: JKJGDJ_04668
   Rhea 16653, 16654; KEGG R01739; MetaNetX MNXR94784

8. Arabinose-5-phosphate isomerase, EC 5.3.1.13
   D-Ribulose 5-phosphate <-> D-Arabinose 5-phosphate  (cytosol)
   Genes: JKJGDJ_03329
   Rhea 23104, 23105; KEGG R01530; MetaNetX MNXR95132

9. Alpha-amylase
   1,4-alpha-D-glucan -> Maltohexaose  (cytosol)
   MetaNetX MNXR95153

10. Amylomaltase (maltohexaose), EC 2.4.1.25
   Maltose + Maltohexaose -> D-Glucose + Maltoheptaose  (cytosol)
   Genes: JKJGDJ_05133
   MetaNetX MNXR95803

11. Maltodextrin phosphorylase (maltoheptaose), EC 2.4.1.1
   Maltoheptaose + Phosphate <-> D-Glucose 1-phosphate + Maltohexaose  (cytosol)
   MetaNetX MNXR101634

12. Maltodextrin phosphorylase (maltopentaose), EC 2.4.1.1
   Maltopentaose + Phosphate <-> D-Glucose 1-phosphate + Maltotetraose  (cytosol)
   Rhea 29647, 29648; MetaNetX MNXR101632

13. Maltodextrin phosphorylase (maltohexaose), EC 2.4.1.1
   Maltohexaose + Phosphate <-> D-Glucose 1-phosphate + Maltopentaose  (cytosol)
   Rhea 29683, 29684; MetaNetX MNXR101633

14. Phosphoglucomutase, EC 5.4.2.2, 5.4.2.5, 5.4.2.8
   D-Glucose 1-phosphate <-> D-Glucose 6-phosphate  (cytosol)
   Genes: JKJGDJ_00793
   KEGG R08639; MetaNetX MNXR102548

15. Alpha,alpha-trehalose-phosphate synthase (UDP-forming), EC 2.4.1.15
   D-Glucose 6-phosphate + UDPglucose -> H+ + Alpha,alpha'-Trehalose 6-phosphate + UDP  (cytosol)
   Genes: JKJGDJ_00503
   Rhea 18889, 18890; KEGG R00836, R06043; MetaNetX MNXR143415

16. Trehalose-6-phosphate hydrolase, EC 3.2.1.122, 3.2.1.93
   H2O + Alpha,alpha'-Trehalose 6-phosphate -> D-Glucose 6-phosphate + D-Glucose  (cytosol)
   Genes: JKJGDJ_01419 or JKJGDJ_01420
   Rhea 23008, 23009; KEGG R00837, R06113; MetaNetX MNXR104925

17. Trehalose-phosphatase, EC 3.1.3.12
   H2O + Alpha,alpha'-Trehalose 6-phosphate -> Phosphate + Trehalose  (cytosol)
   Genes: JKJGDJ_00503 or JKJGDJ_00504
   Rhea 23420, 23421; KEGG R02778, R06228; MetaNetX MNXR104926

18. Maltose trehalose isomerase, EC 5.4.99.16
   Trehalose <-> Maltose  (cytosol)
   Genes: JKJGDJ_01419
   Rhea 15145, 15146; KEGG R01557, R06218; MetaNetX MNXR101757

19. Amylomaltase (maltotriose), EC 2.4.1.25
   Maltose + Maltotriose -> D-Glucose + Maltotetraose  (cytosol)
   Genes: JKJGDJ_05133
   MetaNetX MNXR95800

20. Amylomaltase (maltotetraose), EC 2.4.1.25
   Maltose + Maltotetraose -> D-Glucose + Maltopentaose  (cytosol)
   Genes: JKJGDJ_05133
   MetaNetX MNXR95801

21. Amylomaltase (maltopentaose), EC 2.4.1.25
   Maltose + Maltopentaose -> D-Glucose + Maltohexaose  (cytosol)
   Genes: JKJGDJ_05133
   MetaNetX MNXR95802

22. Maltooligosyltrehalose synthase (maltotetraose)
   Maltotetraose -> Maltosyltrehalose  (cytosol)
   MetaNetX MNXR101711

23. Maltooligosyltrehalose trehalohydrolase (maltosyltrehalose)
   H2O + Maltosyltrehalose -> Maltose + Trehalose  (cytosol)
   MetaNetX MNXR101706

24. UDPglucose--hexose-1-phosphate uridylyltransferase, EC 2.7.7.12
   Alpha-D-Galactose 1-phosphate + UDPglucose <-> D-Glucose 1-phosphate + UDPgalactose  (cytosol)
   Genes: JKJGDJ_04167
   Rhea 13989, 13990; KEGG R00955; MetaNetX MNXR143436

25. UDPglucose 4-epimerase, EC 5.1.3.2
   UDPglucose <-> UDPgalactose  (cytosol)
   Genes: JKJGDJ_02315 or JKJGDJ_02322 or JKJGDJ_03963 or JKJGDJ_04196 or JKJGDJ_04202 or JKJGDJ_04493
   Rhea 22168, 22169; KEGG R00291; MetaNetX MNXR143428

26. Alpha-amylase (periplasm)
   1,4-alpha-D-glucan -> Maltohexaose  (periplasm)
   Genes: JKJGDJ_01420
   MetaNetX MNXR95153

27. N-acetylmuramate 6-phosphate hydrolase, EC 4.2.1.126
   N-acetylmuramate 6-phosphate + H2O -> N-Acetyl-D-glucosamine 6-phosphate + D-Lactate  (cytosol)
   Genes: JKJGDJ_03015
   Rhea 26410, 26411; KEGG R08555; MetaNetX MNXR95273

28. N-acetylglucosamine-6-phosphate deacetylase, EC 3.5.1.25
   N-Acetyl-D-glucosamine 6-phosphate + H2O -> Acetate + D-Glucosamine 6-phosphate  (cytosol)
   Genes: JKJGDJ_01245 or JKJGDJ_02776
   Rhea 22936, 22937; KEGG R02059; MetaNetX MNXR95528

29. N-acetylmannosamine 6-phosphate epimerase, EC 5.1.3.9
   N-Acetyl-D-mannosamine 6-phosphate <-> N-Acetyl-D-glucosamine 6-phosphate  (cytosol)
   Rhea 25257, 25258; KEGG R02087; MetaNetX MNXR95804

30. Adenosine hydrolase, EC 3.2.2.1, 3.2.2.7, 3.2.2.8
   Adenosine + H2O -> Adenine + D-Ribose  (cytosol)
   Genes: JKJGDJ_01022
   Rhea 18669, 18670; KEGG R01245; MetaNetX MNXR95459

31. Ribokinase, EC 2.7.1.15
   ATP + D-Ribose -> ADP + H+ + Alpha-D-Ribose 5-phosphate  (cytosol)
   Genes: JKJGDJ_01023 or JKJGDJ_03927
   MetaNetX MNXR103431

32. Phosphopentomutase, EC 5.4.2.2, 5.4.2.7
   Alpha-D-Ribose 1-phosphate <-> Alpha-D-Ribose 5-phosphate  (cytosol)
   Genes: JKJGDJ_00793
   MetaNetX MNXR103115

33. Alcohol dehydrogenase (glycerol), EC 1.1.1.21, 1.1.1.72
   D-Glyceraldehyde + H+ + NADH <-> Glycerol + NAD+  (cytosol)
   Genes: JKJGDJ_00592 or JKJGDJ_01047 or JKJGDJ_02803 or JKJGDJ_04306 or JKJGDJ_05157
   Rhea 30027, 30028; KEGG R01036; MetaNetX MNXR95709

34. Glycerol kinase, EC 2.7.1.30
   ATP + Glycerol -> ADP + Glycerol 3-phosphate + H+  (cytosol)
   Genes: JKJGDJ_02993
   Rhea 21644, 21645; KEGG R00847; MetaNetX MNXR100348

35. Glycerol-3-phosphate dehydrogenase (NADP), EC 1.1.1.94
   Glycerol 3-phosphate + NADP+ <-> Dihydroxyacetone phosphate + H+ + NADPH  (cytosol)
   Genes: JKJGDJ_02375
   Rhea 11096, 11097; KEGG R00844; MetaNetX MNXR99877

36. Alkaline phosphatase, EC 3.1.3.1, 3.1.3.2
   Dihydroxyacetone phosphate + H2O -> Dihydroxyacetone + Phosphate  (cytosol)
   Genes: JKJGDJ_02614
   Rhea 51728, 51729; KEGG R01010; MetaNetX MNXR95764

37. Dihydroxyacetone phosphotransferase, EC 2.7.1.121
   Dihydroxyacetone + Phosphoenolpyruvate -> Dihydroxyacetone phosphate + Pyruvate  (cytosol)
   Genes: JKJGDJ_03768 or (JKJGDJ_03768 and JKJGDJ_03770)
   Rhea 18381, 18382; KEGG R01012; MetaNetX MNXR97364

38. L-fuculose 1-phosphate aldolase, EC 4.1.2.17
   L-Fuculose 1-phosphate <-> Dihydroxyacetone phosphate + L-Lactaldehyde  (cytosol)
   Genes: JKJGDJ_00171
   Rhea 12933, 12934; KEGG R02262; MetaNetX MNXR99470

39. Tagatose-bisphosphate aldolase, EC 4.1.2.40
   D-Tagatose 1,6-biphosphate <-> Dihydroxyacetone phosphate + Glyceraldehyde 3-phosphate  (cytosol)
   Genes: JKJGDJ_02239
   Rhea 22948, 22949; KEGG R01069; MetaNetX MNXR104798

40. Lactaldehyde dehydrogenase, EC 1.2.1.22
   H2O + L-Lactaldehyde + NAD+ -> 2 H+ + L-Lactate + NADH  (cytosol)
   Genes: JKJGDJ_02803 or JKJGDJ_05157
   Rhea 14277, 14278; KEGG R01446; MetaNetX MNXR101018

41. Lacaldehyde reductase (S-propane-1,2-diol forming), EC 1.1.1.77
   H+ + L-Lactaldehyde + NADH <-> (S)-Propane-1,2-diol + NAD+  (cytosol)
   Genes: JKJGDJ_05259
   Rhea 15933, 15934; KEGG R02258; MetaNetX MNXR95714

42. Methylisocitrate lyase, EC 4.1.3.30
   Methylisocitrate <-> Pyruvate + Succinate  (cytosol)
   Genes: JKJGDJ_00363 or JKJGDJ_01065 or JKJGDJ_03903
   Rhea 16809, 16810; KEGG R00409; MetaNetX MNXR101415

43. 3-oxoacid CoA-transferase (Succinyl-CoA: 3-methylbutanoate)
   3-Methylbutanoic acid + Succinyl-CoA <-> Isovaleryl-CoA + Succinate  (cytosol)
   MetaNetX MNXR102149

44. 3-Methylbutanoyl-CoA:(acceptor) 2,3-oxidoreductase, EC 1.3.8.4, 1.3.8.7, 1.3.99.10
   FAD + Isovaleryl-CoA <-> 3-Methylbut-2-enoyl-CoA + FADH2  (cytosol)
   Genes: JKJGDJ_04059
   Rhea 12276, 12277; KEGG R04095; MetaNetX MNXR95318

45. Alcohol dehydrogenase (butanol), EC 1.1.1.-
   Butanol + NAD+ <-> Butanal + H+ + NADH  (cytosol)
   Genes: JKJGDJ_01047 or JKJGDJ_04306
   Rhea 33199, 33200; KEGG R03544; MetaNetX MNXR95728

46. Aldehyde dehydrogenase (butanal, NAD)
   Butanal + H2O + NAD+ -> Butyrate (n-C4:0) + 2 H+ + NADH  (cytosol)
   MetaNetX MNXR95755

47. Aldehyde dehydrogenase (phenylacetaldehyde, NAD), EC 1.2.1.39, 1.2.1.5
   H2O + NAD+ + Phenylacetaldehyde <-> 2 H+ + NADH + Phenylacetic acid  (cytosol)
   Genes: JKJGDJ_02803 or JKJGDJ_04272
   Rhea 21392, 21393; KEGG R02536; MetaNetX MNXR95743

48. Phenylacetate-CoA ligase, EC 6.2.1.30
   ATP + CoA + Phenylacetic acid -> AMP + Phenylacetyl-CoA + Diphosphate  (cytosol)
   Genes: JKJGDJ_01741
   Rhea 20956, 20957; KEGG R02539; MetaNetX MNXR102315

49. Ring 1,2-phenylacetyl-CoA epoxidase (NADPH)
   H+ + NADPH + O2 + Phenylacetyl-CoA -> H2O + NADP+ + Ring 1,2-epoxyphenylacetyl-CoA  (cytosol)
   Genes: (JKJGDJ_01738 and JKJGDJ_01739 and JKJGDJ_01740) or (JKJGDJ_01736 and JKJGDJ_01737 and JKJGDJ_01738 and JKJGDJ_01739 and JKJGDJ_01740)
   MetaNetX MNXR102314

50. Ring 1,2-epoxyphenylacetyl-CoA isomerase (oxepin-CoA forming)
   Ring 1,2-epoxyphenylacetyl-CoA <-> 2-oxepin-2(3H)-ylideneacetyl-CoA  (cytosol)
   Genes: JKJGDJ_01492 or JKJGDJ_01743
   MetaNetX MNXR103993

51. Oxepin-CoA hydrolase/ 3-oxo-5,6-dehydrosuberyl-CoA semialdehyde dehydrogenase (NADP+)
   2-oxepin-2(3H)-ylideneacetyl-CoA + 2 H2O + NADP+ -> 3-oxo-5,6-dehydrosuberyl-CoA + 2 H+ + NADPH  (cytosol)
   Genes: JKJGDJ_01733 or JKJGDJ_03202
   Rhea 34875, 34876; MetaNetX MNXR102240

52. 3-oxo-5,6-dehydrosuberyl-CoA thiolase, EC 2.3.1.223
   3-oxo-5,6-dehydrosuberyl-CoA + CoA -> 2,3-dehydroadipyl-CoA + Acetyl-CoA  (cytosol)
   Genes: (JKJGDJ_01492 and JKJGDJ_03731) or (JKJGDJ_01743 and JKJGDJ_03731)
   Rhea 34439, 34440; MetaNetX MNXR102241

53. 2,3-dehydroadipyl-CoA hydratase, EC 4.2.1.17
   2,3-dehydroadipyl-CoA + H2O <-> (3S)-3-Hydroxyadipyl-CoA  (cytosol)
   Genes: JKJGDJ_03916
   Rhea 34863, 34864; MetaNetX MNXR97357

54. 3-hydroxyadipyl-CoA dehydrogenase (NAD+), EC 1.1.1.157, 1.1.1.35
   (3S)-3-Hydroxyadipyl-CoA + NAD+ <-> H+ + NADH + 3-Oxoadipyl-CoA  (cytosol)
   Genes: JKJGDJ_03729
   Rhea 34851, 34852; KEGG R06941; MetaNetX MNXR100555

55. Phenylacetyl-CoA thioesterase
   H2O + Phenylacetyl-CoA -> CoA + H+ + Phenylacetic acid  (cytosol)
   Genes: JKJGDJ_01742

56. Aldehyde dehydrogenase (propanal, NADP)
   H2O + NADP+ + Propanal -> 2 H+ + NADPH + Propionate (n-C3:0)  (cytosol)
   Genes: JKJGDJ_00277 or JKJGDJ_02803
   MetaNetX MNXR95754

57. Acetate-CoA ligase (ADP-forming), EC 6.2.1.13
   ATP + CoA + Propionate (n-C3:0) -> ADP + Phosphate + Propanoyl-CoA  (cytosol)
   Genes: JKJGDJ_01145 or JKJGDJ_01441
   MetaNetX MNXR95221

58. 2-methylcitrate synthase, EC 2.3.3.5
   H2O + Oxaloacetate + Propanoyl-CoA -> 2-Methylcitrate + CoA + H+  (cytosol)
   Genes: JKJGDJ_03900
   Rhea 23780, 23781; KEGG R00931; MetaNetX MNXR101417

59. 2-methylcitrate dehydratase, EC 4.2.1.79
   2-Methylcitrate -> Cis-2-Methylaconitate + H2O  (cytosol)
   Rhea 17725, 17726; KEGG R04424; MetaNetX MNXR101413

60. 2-methylisocitrate dehydratase, EC 4.2.1.99
   Cis-2-Methylaconitate + H2O <-> Methylisocitrate  (cytosol)
   Genes: JKJGDJ_01037 or JKJGDJ_03901 or JKJGDJ_05148
   Rhea 17941, 17942; KEGG R04425; MetaNetX MNXR101580

61. Phosphate acetyltransferase, EC 2.3.1.222, 2.3.1.8
   Phosphate + Propanoyl-CoA -> CoA + Propanoyl phosphate  (cytosol)
   Genes: JKJGDJ_02685
   Rhea 28046, 28047; KEGG R00921; MetaNetX MNXR102416

62. Propionate kinase, EC 2.7.2.15
   ADP + Propanoyl phosphate <-> ATP + Propionate (n-C3:0)  (cytosol)
   Genes: JKJGDJ_03171
   MetaNetX MNXR95897

63. Allantoate amidohydrolase, EC 3.5.3.9
   Allantoate + 2 H2O + 2 H+ -> CO2 + 2 Ammonium + (-)-Ureidoglycolate  (cytosol)
   Genes: JKJGDJ_04576
   Rhea 32279, 32280; MetaNetX MNXR95768

64. Altronate hydrolase, EC 4.2.1.7
   D-Altronate -> 2-Dehydro-3-deoxy-D-gluconate + H2O  (cytosol)
   Genes: JKJGDJ_04239
   Rhea 15957, 15958; KEGG R01540; MetaNetX MNXR138045

65. 2-dehydro-3-deoxygluconokinase, EC 2.7.1.178, 2.7.1.45
   2-Dehydro-3-deoxy-D-gluconate + ATP -> 2-Dehydro-3-deoxy-D-gluconate 6-phosphate + ADP + H+  (cytosol)
   Genes: JKJGDJ_04583
   Rhea 14797, 14798; KEGG R01541; MetaNetX MNXR138209

66. N-acetyl-D-mannosamine kinase, EC 2.7.1.60
   N-Acetyl-D-mannosamine + ATP -> N-Acetyl-D-mannosamine 6-phosphate + ADP + H+  (cytosol)
   Genes: JKJGDJ_02778 or JKJGDJ_03020 or JKJGDJ_03926
   Rhea 25253, 25254; KEGG R02705; MetaNetX MNXR95805

67. L-ascorbate 6-phosphate lactonase, EC 3.1.1.-
   L-ascorbate-6-phosphate + H2O -> 3-keto-L-gulonate-6-phosphate + H+  (cytosol)
   Genes: JKJGDJ_02132
   Rhea 28803, 28804; KEGG R07677; MetaNetX MNXR138067

68. 3-keto-L-gulonate 6-phosphate decarboxylase, EC 4.1.1.85
   3-keto-L-gulonate-6-phosphate + H+ -> CO2 + L-Xylulose 5-phosphate  (cytosol)
   Rhea 14353, 14354; KEGG R07125; MetaNetX MNXR100935

69. L-xylulose 5-phosphate 3-epimerase, EC 5.-.-.-, 5.1.3.22
   L-Xylulose 5-phosphate -> L-Ribulose 5-phosphate  (cytosol)
   Rhea 18497, 18498; KEGG R03244; MetaNetX MNXR105224

70. L-ribulose-phosphate 4-epimerase, EC 5.1.3.4
   L-Ribulose 5-phosphate <-> D-Xylulose 5-phosphate  (cytosol)
   Genes: JKJGDJ_05553
   Rhea 22368, 22369; KEGG R05850; MetaNetX MNXR103434

71. 3,5-cyclic-nucleotide phosphodiesterase
   Cyclic diguanosine monophosphate + H2O -> 5-Phosphoguanylyl(3->5)guanosine + H+  (cytosol)
   Genes: JKJGDJ_00039 or JKJGDJ_00428 or JKJGDJ_01063 or JKJGDJ_01207 or JKJGDJ_02030 or JKJGDJ_02435 or JKJGDJ_03195 or JKJGDJ_03366 or JKJGDJ_03445 or JKJGDJ_04029 or JKJGDJ_04746 or JKJGDJ_04754
   MetaNetX MNXR96524

72. Cinnamate dioxygenase, EC 1.14.12.19
   Trans-Cinnamate + H+ + NADH + O2 -> Cis-3-(3-carboxyethenyl)-3,5-cyclohexadiene-1,2-diol + NAD+  (cytosol)
   Rhea 25058, 25059; KEGG R06783; MetaNetX MNXR96722

73. 2,3-dihydroxycinnamate dehydrogenase, EC 1.3.1.87
   Cis-3-(3-carboxyethenyl)-3,5-cyclohexadiene-1,2-diol + NAD+ -> 2,3-dihydroxicinnamic acid + H+ + NADH  (cytosol)
   Rhea 25066, 25067; KEGG R06785; MetaNetX MNXR97378

74. 2,3-dihydroxycinnamate 1,2-dioxygenase, EC 1.13.11.16
   2,3-dihydroxicinnamic acid + O2 -> H+ + 2-hydroxy-6-ketononatrienedioate  (cytosol)
   KEGG R06788; MetaNetX MNXR97379

75. 2-hydroxy-6-ketononotrienedioate hydrolase, EC 3.7.1.14
   H2O + 2-hydroxy-6-ketononatrienedioate -> Fumarate + H+ + 2-Oxopent-4-enoate  (cytosol)
   Genes: JKJGDJ_05342
   MetaNetX MNXR138519

76. 2-oxopent-4-enoate hydratase, EC 4.2.1.80
   H2O + 2-Oxopent-4-enoate -> 4-Hydroxy-2-oxopentanoate  (cytosol)
   Genes: JKJGDJ_04273
   Rhea 22580, 22581; MetaNetX MNXR126136

77. 4-hydroxy-2-oxopentanoate aldolase, EC 4.1.2.n4, 4.1.3.39
   4-Hydroxy-2-oxopentanoate -> Acetaldehyde + Pyruvate  (cytosol)
   Genes: JKJGDJ_04277
   KEGG R00750; MetaNetX MNXR100679

78. Aldehyde dehydrogenase (acetaldehyde, NAD), EC 1.2.1.3, 1.2.1.5
   Acetaldehyde + H2O + NAD+ -> Acetate + 2 H+ + NADH  (cytosol)
   Genes: JKJGDJ_00316 or JKJGDJ_01731 or JKJGDJ_02803 or JKJGDJ_05157
   Rhea 25294, 25295; KEGG R00710; MetaNetX MNXR95749

79. Aldehyde dehydrogenase (acetaldehyde, NADP), EC 1.2.1.-, 1.2.1.4, 1.2.1.5
   Acetaldehyde + H2O + NADP+ -> Acetate + 2 H+ + NADPH  (cytosol)
   Genes: JKJGDJ_00045 or JKJGDJ_00277 or JKJGDJ_02003 or JKJGDJ_02803
   Rhea 25298, 25299; KEGG R00711; MetaNetX MNXR95750

80. Cytidine hydrolase, EC 3.2.2.3, 3.2.2.8
   Cytidine + H2O -> Cytosine + D-Ribose  (cytosol)
   Genes: JKJGDJ_01022
   Rhea 27958, 27959; KEGG R02137; MetaNetX MNXR97040

81. Diacetylchitobiose-6-phosphate hydrolase
   Diacetylchitobiose-6-phosphate + H2O -> N-Acetyl-D-glucosamine 6-phosphate + N-Acetyl-D-glucosamine  (cytosol)
   MetaNetX MNXR96671

82. 2,4-dihydroxyhept-2-ene-1,7-dioic acid aldolase, EC 4.1.2.52
   2,4-Dihydroxyhept-2-enedioate -> Pyruvate + Succinic semialdehyde  (cytosol)
   Genes: JKJGDJ_04237
   KEGG R01647; MetaNetX MNXR138233

83. 2,5-diketo-D-gluconate reductase
   2,5-diketo-D-gluconate + H+ + NADPH -> 2-Dehydro-L-gulonate + NADP+  (cytosol)
   Genes: JKJGDJ_01882
   MetaNetX MNXR97489

84. 2-Dehydro-L-gulonate reductase to gluconate (NADH)
   2-Dehydro-L-gulonate + H+ + NADH -> D-Gluconate + NAD+  (cytosol)
   Genes: JKJGDJ_04668
   MetaNetX MNXR94785

85. 2-Dehydro-L-gulonate reductase to gluconate (NADPH)
   2-Dehydro-L-gulonate + H+ + NADPH -> D-Gluconate + NADP+  (cytosol)
   Genes: JKJGDJ_04668
   MetaNetX MNXR94786

86. 2-dehydro-L-gulonate reductase (NADH)
   2-Dehydro-L-gulonate + H+ + NADH -> L-Idonate + NAD+  (cytosol)
   Genes: JKJGDJ_04668
   MetaNetX MNXR94787

87. 2-dehydro-L-gulonate reductase (NADPH)
   2-Dehydro-L-gulonate + H+ + NADPH -> L-Idonate + NADP+  (cytosol)
   Genes: JKJGDJ_04668
   MetaNetX MNXR94788

88. 2,5-diketo-D-gluconate reductase (NADH)
   2,5-diketo-D-gluconate + H+ + NADH -> 5-Dehydro-D-gluconate + NAD+  (cytosol)
   Genes: JKJGDJ_04668
   Rhea 30103, 30104; MetaNetX MNXR97490

89. 2,5-diketo-D-gluconate reductase (NADPH), EC 1.1.1.215
   2,5-diketo-D-gluconate + H+ + NADPH -> 5-Dehydro-D-gluconate + NADP+  (cytosol)
   Genes: JKJGDJ_04668
   Rhea 27634, 27635; KEGG R08879; MetaNetX MNXR97491

90. Deoxyribokinase, EC 2.7.1.15
   ATP + Deoxyribose -> 2-Deoxy-D-ribose 5-phosphate + ADP + H+  (cytosol)
   Genes: JKJGDJ_03927
   KEGG R02750; MetaNetX MNXR97781

91. Deoxyribose-phosphate aldolase, EC 4.1.2.4
   2-Deoxy-D-ribose 5-phosphate -> Acetaldehyde + Glyceraldehyde 3-phosphate  (cytosol)
   Genes: JKJGDJ_01251
   Rhea 12821, 12822; KEGG R01066; MetaNetX MNXR97787

92. Beta-fructofuranosidase, EC 3.2.1.26
   H2O + Sucrose 6-phosphate -> D-Fructose + D-Glucose 6-phosphate  (cytosol)
   KEGG R03921; MetaNetX MNXR99590

93. Hexokinase (D-fructose:ATP), EC 2.7.1.1, 2.7.1.4
   ATP + D-Fructose -> ADP + D-Fructose 6-phosphate + H+  (cytosol)
   Genes: JKJGDJ_00223 or JKJGDJ_01747
   KEGG R00867; MetaNetX MNXR100614

94. D-fructose 6-phosphate phosphatase
   D-Fructose 6-phosphate + H2O -> D-Fructose + Phosphate  (cytosol)
   Genes: JKJGDJ_01143
   MetaNetX MNXR99077

95. Mannose-6-phosphate isomerase, EC 5.3.1.8
   D-Mannose 6-phosphate <-> D-Fructose 6-phosphate  (cytosol)
   Genes: JKJGDJ_04492
   KEGG R01819; MetaNetX MNXR101382

96. Sorbitol-6-phosphate dehydrogenase, EC 1.1.1.140
   NAD+ + D-Sorbitol 6-phosphate <-> D-Fructose 6-phosphate + H+ + NADH  (cytosol)
   Rhea 19837, 19838; KEGG R05607; MetaNetX MNXR104285

97. Glycerol-2-phosphate phosphatase, EC 3.1.3.19
   Glycerol 2-phosphate + H2O -> Glycerol + Phosphate  (cytosol)
   Genes: JKJGDJ_01293
   Rhea 13105, 13106; KEGG R01043; MetaNetX MNXR99852

98. Galactarate dehydratase, EC 4.2.1.42
   D-Galactarate -> 5-Dehydro-4-deoxy-D-glucarate + H2O  (cytosol)
   Genes: JKJGDJ_05155 or JKJGDJ_05383
   Rhea 16005, 16006; KEGG R05608; MetaNetX MNXR99955

99. 5-dehydro-4-deoxyglucarate aldolase, EC 4.1.2.20
   5-Dehydro-4-deoxy-D-glucarate -> 2-Hydroxy-3-oxopropanoate + Pyruvate  (cytosol)
   Genes: JKJGDJ_04600
   Rhea 27726, 27727; KEGG R02754; MetaNetX MNXR100219

100. Hydroxypyruvate isomerase, EC 5.3.1.22
   Hydroxypyruvate <-> 2-Hydroxy-3-oxopropanoate  (cytosol)
   Genes: JKJGDJ_01357
   Rhea 11952, 11953; KEGG R01394; MetaNetX MNXR100692

101. Tartronate semialdehyde reductase, EC 1.1.1.60
   2-Hydroxy-3-oxopropanoate + H+ + NADH <-> (R)-Glycerate + NAD+  (cytosol)
   Genes: JKJGDJ_03298 or JKJGDJ_04601
   Rhea 18845, 18846; KEGG R01745; MetaNetX MNXR100682

102. Aldose-1-epimerase, EC 5.1.3.3
   Beta D-Galactose -> D-Galactose  (periplasm)
   Genes: JKJGDJ_04169
   Rhea 28675, 28676; MetaNetX MNXR99987

103. Glucarate dehydratase, EC 4.2.1.40
   D-Glucarate -> 5-Dehydro-4-deoxy-D-glucarate + H2O  (cytosol)
   Genes: JKJGDJ_04598
   Rhea 14573, 14574; KEGG R02752; MetaNetX MNXR100220

104. Galactitol-1-phosphate dehydrogenase, EC 1.1.1.251
   Galactitol 1-phosphate + NAD+ <-> H+ + NADH + D-Tagatose 6-phosphate  (cytosol)
   KEGG R05571; MetaNetX MNXR100275

105. Phosphofructokinase, EC 2.7.1.11, 2.7.1.144, 2.7.1.56
   ATP + D-Tagatose 6-phosphate -> ADP + H+ + D-Tagatose 1,6-biphosphate  (cytosol)
   Genes: JKJGDJ_02239
   Rhea 12420, 12421; KEGG R03236; MetaNetX MNXR102509

106. Glucuronate isomerase (D-galacturonate), EC 5.3.1.12
   D-Galacturonate <-> D-Tagaturonate  (cytosol)
   KEGG R01983; MetaNetX MNXR100469

107. Tagaturonate reductase, EC 1.1.1.58
   D-Altronate + NAD+ <-> H+ + NADH + D-Tagaturonate  (cytosol)
   Rhea 17813, 17814; KEGG R02555; MetaNetX MNXR104710

108. 3-phosphohydroxypyruvate phosphatase
   3-Phosphohydroxypyruvate + H2O -> Hydroxypyruvate + Phosphate  (cytosol)
   Genes: JKJGDJ_01391

109. Hydroxypyruvate reductase (NADH), EC 1.1.1.26, 1.1.1.29, 1.1.1.81
   H+ + Hydroxypyruvate + NADH -> (R)-Glycerate + NAD+  (cytosol)
   Genes: JKJGDJ_00130 or JKJGDJ_04309 or JKJGDJ_04668 or JKJGDJ_05234
   Rhea 17905, 17906; KEGG R01388; MetaNetX MNXR100325

110. Hydroxypyruvate reductase (NADPH), EC 1.1.1.79, 1.1.1.81
   H+ + Hydroxypyruvate + NADPH -> (R)-Glycerate + NADP+  (cytosol)
   Genes: JKJGDJ_04602 or JKJGDJ_04668 or JKJGDJ_05234
   Rhea 18657, 18658; KEGG R01392; MetaNetX MNXR100336

111. Myo-Inositol:oxygen oxidoreductase, EC 1.13.99.1
   Myo-Inositol + O2 <-> D-Glucuronate + H2O + H+  (cytosol)
   Rhea 23696, 23697; KEGG R01184; MetaNetX MNXR100839

112. B-galactosidase, EC 3.2.1.108, 3.2.1.23
   H2O + Lactose -> D-Galactose + D-Glucose  (cytosol)
   Genes: JKJGDJ_04180
   Rhea 10076, 10077; KEGG R01100, R06114; MetaNetX MNXR101000

113. Galactokinase, EC 2.7.1.6
   ATP + D-Galactose <-> ADP + Alpha-D-Galactose 1-phosphate + H+  (cytosol)
   Genes: JKJGDJ_04168
   Rhea 13553, 13554; KEGG R01092; MetaNetX MNXR99985

114. Malate decarboxylating oxidoreductase (decarboxylating), EC 1.1.1.83
   D-Malate + NAD+ -> CO2 + NADH + Pyruvate  (cytosol)
   Genes: JKJGDJ_00215 or JKJGDJ_04236
   Rhea 18365, 18366; KEGG R00215; MetaNetX MNXR101339

115. Maltodextrin glucosidase (maltotriose), EC 3.2.1.20
   H2O + Maltotriose -> D-Glucose + Maltose  (cytosol)
   MetaNetX MNXR101619

116. Methylmalonyl-CoA mutase
   Succinyl-CoA -> (S)-Methylmalonyl-CoA  (cytosol)
   Genes: JKJGDJ_02663
   MetaNetX MNXR101660

117. Methylmalonyl-CoA decarboxylase, EC 4.1.1.41, 4.1.1.9
   H+ + (S)-Methylmalonyl-CoA -> CO2 + Propanoyl-CoA  (cytosol)
   Rhea 21396, 21397; KEGG R00923; MetaNetX MNXR101656

118. Methylmalonyl-CoA epimerase, EC 5.1.99.1
   (R)-Methylmalonyl-CoA <-> (S)-Methylmalonyl-CoA  (cytosol)
   Genes: JKJGDJ_00552 or JKJGDJ_01508
   Rhea 20553, 20554; KEGG R02765; MetaNetX MNXR101657

119. Methylmalonyl-CoA mutase, EC 5.4.99.2
   Succinyl-CoA -> (R)-Methylmalonyl-CoA  (cytosol)
   Genes: JKJGDJ_02663
   Rhea 22888, 22889; KEGG R00833; MetaNetX MNXR101661

120. Phosphoglycolate phosphatase, EC 3.1.3.18
   2-Phosphoglycolate + H2O -> Glycolate + Phosphate  (cytosol)
   Genes: JKJGDJ_02248 or JKJGDJ_02475 or JKJGDJ_02786 or JKJGDJ_05369
   Rhea 14369, 14370; KEGG R01334; MetaNetX MNXR102543

121. Glycolate oxidase
   Glycolate + Ubiquinone-8 -> Glyoxylate + Ubiquinol-8  (cytosol)
   Genes: JKJGDJ_02951 and JKJGDJ_02952 and JKJGDJ_02953
   MetaNetX MNXR100339

122. Glycolate oxidase
   Glycolate + Menaquinone 8 -> Glyoxylate + Menaquinol 8  (cytosol)
   Genes: JKJGDJ_02202 or (JKJGDJ_02951 and JKJGDJ_02952 and JKJGDJ_02953)
   MetaNetX MNXR100340

123. Glycolate oxidase
   2-Demethylmenaquinone 8 + Glycolate -> 2-Demethylmenaquinol 8 + Glyoxylate  (cytosol)
   Genes: JKJGDJ_02951 and JKJGDJ_02952 and JKJGDJ_02953
   MetaNetX MNXR100341

124. Phosphomannomutase, EC 5.4.2.8
   D-Mannose 1-phosphate <-> D-Mannose 6-phosphate  (cytosol)
   Genes: JKJGDJ_00793
   Rhea 11140, 11141; KEGG R01818; MetaNetX MNXR101729

125. Mannose 6-phosphate phosphatase
   H2O + D-Mannose 6-phosphate -> D-Mannose + Phosphate  (cytosol)
   Genes: JKJGDJ_01143
   Rhea 28554, 28555; MetaNetX MNXR101671

126. Sucrose hydrolyzing enzyme, EC 2.4.1.10, 2.4.1.4, 2.4.1.9, 3.2.1.10, 3.2.1.20, 3.2.1.26, 3.2.1.48
   H2O + Sucrose -> D-Fructose + D-Glucose  (cytosol)
   KEGG R00801, R06087; MetaNetX MNXR104638

127. Taurine dioxygenase, EC 1.14.11.17
   2-Oxoglutarate + O2 + Taurine -> Aminoacetaldehyde + CO2 + H+ + Sulfite + Succinate  (cytosol)
   Genes: JKJGDJ_03257
   Rhea 15909, 15910; KEGG R05320; MetaNetX MNXR104730

128. Uridine hydrolase, EC 3.2.2.3
   H2O + Uridine -> D-Ribose + Uracil  (cytosol)
   Genes: JKJGDJ_01022
   Rhea 15577, 15578; KEGG R01080; MetaNetX MNXR105161

129. Acyl-CoA dehydrogenase (pentanoyl-CoA)
   FAD + Pentanoyl-CoA <-> FADH2 + Pent-2-enoyl-CoA  (cytosol)
   Genes: JKJGDJ_03066 or JKJGDJ_04064 or JKJGDJ_04794
   Rhea 43456, 43457; MetaNetX MNXR105196

130. Xylose isomerase, EC 5.3.1.5
   D-Xylose <-> D-Xylulose  (cytosol)
   Rhea 22816, 22817; KEGG R01432; MetaNetX MNXR105253

131. Xylulokinase, EC 2.7.1.17
   ATP + D-Xylulose -> ADP + H+ + D-Xylulose 5-phosphate  (cytosol)
   Genes: JKJGDJ_05554
   Rhea 10964, 10965; KEGG R01639; MetaNetX MNXR105255

132. Gamma-glutamyl-gamma aminobutyric acid dehydrogenase, EC 1.2.1.-
   Gamma-glutamyl-gamma-butyraldehyde + H2O + NADP+ <-> Gamma-glutamyl-gamma aminobutyric acid + 2 H+ + NADPH  (cytosol)
   Genes: JKJGDJ_00316
   Rhea 28410, 28411; KEGG R07418; MetaNetX MNXR100113

133. Gamma-glutamyl-gamma-aminobutyric acid hydrolase, EC 3.5.1.94
   Gamma-glutamyl-gamma aminobutyric acid + H2O -> 4-Aminobutanoate + L-Glutamate  (cytosol)
   Genes: JKJGDJ_00317
   Rhea 19737, 19738; KEGG R07419; MetaNetX MNXR100114

134. Gamma glutamyl putrescine synthase, EC 6.3.1.11
   ATP + L-Glutamate + Putrescine -> ADP + Gamma-glutamyl-putrescine + H+ + Phosphate  (cytosol)
   Genes: JKJGDJ_00319
   MetaNetX MNXR100132

135. Gamma glutamyl putrescine oxidase
   Gamma-glutamyl-putrescine + H2O + O2 -> Gamma-glutamyl-gamma-butyraldehyde + Hydrogen peroxide + Ammonium  (cytosol)
   Genes: JKJGDJ_00315 or JKJGDJ_00320
   MetaNetX MNXR100131

Subsystem: Alternate Carbon Metabolism